One subsystem of Generated from BioCyc Pathway/Genome Database (SystemsBioinformatics/pub-data), a genome-scale metabolic model of Lactiplantibacillus plantarum WCFS1: 8 reactions and 2 genes.
The model file names no subsystems; reactions are grouped by the subsystem or pathway that their identifiers have in BiGG, VMH, KEGG or MetaCyc, so a group may be only a fragment of its pathway.

reaction | equation | compartment | EC | gene rule | PMID
PHOSPHOGLUCMUT-RXN-GLC-1-P//GLC-6-P.17. | alpha-D-glucopyranose 1-phosphate <-> beta-D-glucose 6-phosphate | CCO-CYTOSOL | 5.4.2.2 | lp_0764 | -
PHOSPHOGLUCMUT-RXN-GLC-1-P//ALPHA-GLC-6-P.23. | alpha-D-glucopyranose 1-phosphate <-> alpha-D-glucose 6-phosphate | CCO-CYTOSOL | 5.4.2.2 | lp_0764 | -
alpha-D-Glucose 1-phosphate 1,6-phosphomutase | alpha-D-glucopyranose 1-phosphate <-> D-glucopyranose 6-phosphate | CCO-CYTOSOL | 5.4.2.2 | lp_0764 | -
UTP:alpha-D-glucose-1-phosphate uridylyltransferase | alpha-D-glucopyranose 1-phosphate + H+ + UTP -> UDP-alpha-D-glucose + diphosphate | CCO-CYTOSOL | 2.7.7.9, 2.7.7.64 | lp_0757 | -
RXN-16998 | a phosphoglucomutase + alpha-glucose 1,6-bisphosphate -> a phosphorylated phosphoglucomutase + D-glucopyranose 6-phosphate | CCO-CYTOSOL | - | lp_0764 | -
RXN-16997 | a phosphorylated phosphoglucomutase + alpha-D-glucopyranose 1-phosphate -> a phosphoglucomutase + alpha-glucose 1,6-bisphosphate | CCO-CYTOSOL | - | lp_0764 | -
RXN-16998-ALPHA-GLUCOSE-16-BISPHOSPHATE/Phosphoglucomutase//ALPHA-GLC-6-P/Phosphorylated-phosphoglucomutase.98. | a phosphoglucomutase + alpha-glucose 1,6-bisphosphate -> a phosphorylated phosphoglucomutase + alpha-D-glucose 6-phosphate | CCO-CYTOSOL | - | lp_0764 | -
RXN-16998-ALPHA-GLUCOSE-16-BISPHOSPHATE/Phosphoglucomutase//GLC-6-P/Phosphorylated-phosphoglucomutase.92. | a phosphoglucomutase + alpha-glucose 1,6-bisphosphate -> a phosphorylated phosphoglucomutase + beta-D-glucose 6-phosphate | CCO-CYTOSOL | - | lp_0764 | -

Subsystem: UDP-alpha-D-glucose biosynthesis I